One subsystem of CC (cumbof/muODE), a genome-scale metabolic model of an organism or community that the file does not name: 3 reactions and 4 genes.

1. ATP:L-aspartate 4-phosphotransferase, EC 2.7.2.4
   ATP + L-Aspartate ⇌ ADP + 4-Phospho-L-aspartate  (cytosol)
   Genes: CP102277_1_1534 or CP102277_1_2158

2. L-Aspartate-4-semialdehyde:NADP+ oxidoreductase (phosphorylating), EC 1.2.1.11
   Phosphate + NADP + L-Aspartate4-semialdehyde ⇌ H+ + NADPH + 4-Phospho-L-aspartate  (cytosol)
   Genes: CP102277_1_1304

3. L-2,4-diaminobutyrate:2-oxoglutarate 4-aminotransferase, EC 2.6.1.76
   L-Glutamate + L-Aspartate4-semialdehyde ⇌ 2-Oxoglutarate + L-2,4-Diaminobutyrate  (cytosol)
   Genes: CP102277_1_2076

Subsystem: norspermidine biosynthesis